akk_GCF_018847015.1 (Zhangjyfree/fast-mic-manuscript): L-asparagine biosynthesis III (tRNA-dependent)
Organism: an organism or community that the file does not name
7 reactions and 4 genes.

1. L-Glutamine amidohydrolase, EC 3.5.1.38, 3.5.1.2
   H2O + L-Glutamine → NH3 + L-Glutamate  (cytosol)
   Genes: NZ_CP072018_1_1950

2. D-Glutamine amidohydrolase, EC 3.5.1.38, 3.5.1.2
   H2O + D-Glutamine → NH3 + D-Glutamate  (cytosol)
   Genes: NZ_CP072018_1_1950

3. L-Asparagine amidohydrolase, EC 3.5.1.38, 3.5.1.2
   H2O + L-Asparagine → NH3 + L-Aspartate  (cytosol)
   Genes: NZ_CP072018_1_1950

4. L-Aspartate ammonia-lyase, EC 3.5.1.38, 3.5.1.2
   L-Aspartate → NH3 + Fumarate  (cytosol)
   Genes: NZ_CP072018_1_1950

5. L-Aspartate:tRNAAsn ligase (AMP-forming), EC 6.1.1.23
   ATP + L-Aspartate + tRNA(Asn) → PPi + H+ + AMP + Asp-tRNA(Asn)  (cytosol)
   Genes: NZ_CP072018_1_385

6. asparaginyl-tRNA synthase (glutamine-hydrolysing), EC 6.3.5.6
   2 H2O + ATP + L-Glutamine + Asp-tRNA(Asn) → Phosphate + 2 H+ + ADP + L-Glutamate + L-Asparagine + tRNA(Asn)  (cytosol)
   Genes: NZ_CP072018_1_1716 and NZ_CP072018_1_2072

7. L-Aspartate:tRNA(Asp) ligase (AMP-forming), EC 6.1.1.23
   ATP + L-Aspartate + tRNA(Asp) ⇌ PPi + H+ + AMP + L-Aspartyl-tRNA(Asp)  (cytosol)
   Genes: NZ_CP072018_1_385